One subsystem of EMBL GEMs Lactobacillus ruminis ATCC 27782, a genome-scale metabolic model of Lactobacillus ruminis ATCC 27782: 8 reactions and 7 genes.
The model file names no subsystems; reactions are grouped by the subsystem or pathway that their identifiers have in BiGG, VMH, KEGG or MetaCyc, so a group may be only a fragment of its pathway.

1. Glucose 6-phosphate dehydrogenase, EC 1.1.1.49
   D-Glucose 6-phosphate + NADP+ <=> 6-phospho-D-glucono-1,5-lactone + H+ + NADPH  (cytosol)
   Genes: zwf [WP_014073813_1]

2. 6-phosphogluconolactonase, EC 3.1.1.31
   6-phospho-D-glucono-1,5-lactone + H2O => 6-Phospho-D-gluconate + H+  (cytosol)
   Genes: LRC_RS04225 [WP_014073277_1]

3. Phosphogluconate dehydrogenase, EC 1.1.1.44
   6-Phospho-D-gluconate + NADP+ => CO2 + NADPH + D-Ribulose 5-phosphate  (cytosol)
   Genes: gndA [WP_041820018_1]

4. Ribulose 5-phosphate 3-epimerase, EC 5.1.3.1
   D-Ribulose 5-phosphate <=> D-Xylulose 5-phosphate  (cytosol)
   Genes: rpe [WP_014073655_1]

5. Transketolase, EC 2.2.1.1
   Alpha-D-Ribose 5-phosphate + D-Xylulose 5-phosphate <=> Glyceraldehyde 3-phosphate + Sedoheptulose 7-phosphate  (cytosol)
   Genes: tkt [WP_014073034_1]

6. Transketolase, EC 2.2.1.1
   D-Erythrose 4-phosphate + D-Xylulose 5-phosphate <=> D-Fructose 6-phosphate + Glyceraldehyde 3-phosphate  (cytosol)
   Genes: tkt [WP_014073034_1]

7. Ribose-5-phosphate isomerase, EC 5.3.1.6
   Alpha-D-Ribose 5-phosphate <=> D-Ribulose 5-phosphate  (cytosol)
   Genes: rpiA [WP_014072955_1]

8. Glucose 6 phosphate isomerase, EC 5.3.1.9
   D-Glucose 6-phosphate <=> Beta D glucose 6 phosphate  (cytosol)
   Genes: LRC_RS07800 [WP_014073889_1]

Genes: zwf, LRC_RS07800, gndA, LRC_RS04225, rpe, rpiA, tkt

Subsystem: Pentose phosphate pathway